aerobic respiration I (cytochrome c) in an organism or community that the file does not name
Subsystem of Fischerella-sp-NIES-3754 (paromita98/RECONSTRUCTION-OF-GENOME-SCALE-METABOLIC-MODEL), a genome-scale metabolic model of an organism or community that the file does not name. It holds 10 reactions and 14 genes.

1. Ferrocytochrome-c:oxygen oxidoreductase, EC 1.9.3.1
   4 H+ + O2 + 4 Cytochrome c2+ → 2 H2O + 4 Cytochrome c3+  (cytosol)
   Genes: (NZ_AP017305_1_2814271_2815839 or NZ_AP017305_1_2985712_2987451 or NZ_AP017305_1_3173141_3174781) and (NZ_AP017305_1_2984551_2985630 or NZ_AP017305_1_3172032_3173006) and NZ_AP017305_1_2987616_2988104

2. quinone reductase, EC 1.6.5.2
   H+ + NADH + Menaquinone 7 → NAD + mql7  (cytosol)

3. NADH:ubiquinone oxidoreductase, EC 1.6.5.9
   H+ + NADH + Q → NAD + QH2  (cytosol)
   Genes: (NZ_AP017305_1_1422568_1421348 or NZ_AP017305_1_3721052_3722206 or NZ_AP017305_1_4397367_4396132 or NZ_AP017305_1_58048_59544) and NZ_AP017305_1_3435834_3434923 and NZ_AP017305_1_4293958_4295202 and NZ_AP017305_1_55696_57768

4. fumarate reductase, EC 1.3.5.1
   Fumarate + Menaquinol 8 → Succinate + Menaquinone 8  (cytosol)

5. fumarate reductase complex (i.e. FRD, involved in anaerobic respiration, repressed in aerobic respiration), EC 1.3.5.1
   Succinate + Ubiquinone-8 → Fumarate + Ubiquinol-8  (cytosol)
   Genes: NZ_AP017305_1_199129_200775

6. fumarate reductase, EC 1.3.5.1
   Fumarate + 2-Demethylmenaquinol 8 → Succinate + 2-Demethylmenaquinone 8  (cytosol)

7. Succinic dehydrogenase, EC 1.3.5.1
   Succinate + Ubiquinone-6 → Fumarate + Ubiquinol-6  (cytosol)
   Genes: NZ_AP017305_1_199129_200775

8. succinate dehydrogenase (menaquinol 7:0 proton), EC 1.3.5.1
   Fumarate [cytosol] + mql7 [extracellular space] ⇌ Succinate [cytosol] + Menaquinone 7 [extracellular space]

9. succinate dehydrogenase (methylmenaquinol 7: 0proton), EC 1.3.5.1
   Fumarate [cytosol] + methymenaquinol 7 [extracellular space] → Succinate [cytosol] + methylmenaquinone 7 [extracellular space]

10. quinone reductase, EC 1.6.5.2
   H+ + NADH + 2-Demethylmenaquinone 8 → NAD + 2-Demethylmenaquinol 8  (cytosol)

Genes: NZ_AP017305_1_2814271_2815839, NZ_AP017305_1_2985712_2987451, NZ_AP017305_1_3173141_3174781, NZ_AP017305_1_2984551_2985630, NZ_AP017305_1_3172032_3173006, NZ_AP017305_1_2987616_2988104, NZ_AP017305_1_1422568_1421348, NZ_AP017305_1_3721052_3722206, NZ_AP017305_1_4397367_4396132, NZ_AP017305_1_58048_59544, NZ_AP017305_1_3435834_3434923, NZ_AP017305_1_4293958_4295202, NZ_AP017305_1_55696_57768, NZ_AP017305_1_199129_200775